cis-genanyl-CoA degradation in an organism or community that the file does not name
Subsystem of Rectum.out.p_ctg.gfa.seq.fa.len.circular.fa.179 (ParkinsonLab/ChickenGIT_modeling), a genome-scale metabolic model of an organism or community that the file does not name. It holds 3 reactions.

- ATP + CoA + Acetate → PPi + H+ + AMP + Acetyl-CoA in the cytosol. Acetate:CoA ligase (AMP-forming) (EC 6.2.1.1), no gene assigned.
- ATP + Acetate → PPi + Acetyl adenylate in the cytosol. ATP:acetate adenylyltransferase (EC 6.2.1.1), no gene assigned.
- CoA + Acetyl adenylate → H+ + AMP + Acetyl-CoA in the cytosol. acetyl adenylate:CoA acetyltransferase (EC 6.2.1.1), no gene assigned.